Ascorbate and aldarate metabolism - Bacteroides fragilis NCTC 9343
KEGG pathway bfs00053
Organism: Bacteroides fragilis NCTC 9343 (Prokaryotes > Bacteria > Bacteroidota > Bacteroides)
The steps and any description are KEGG's general ones. This genome's genes are matched to them by orthology.
Class: Metabolism > Carbohydrate metabolism

[UDP-GlcA/GalA biosynthesis, UDP-Glc => UDP-GlcA => UDP-GalA (module M00999, complete in this genome)]
1) UDP-glucose => UDP-glucuronate. UDP-glucose + H2O + 2 NAD+ <=> UDP-glucuronate + 2 NADH + 2 H+ (R00286, EC 1.1.1.22). Catalysed by UDPglucose 6-dehydrogenase: wcfY (BF9343_1821), rkpK (BF9343_2303), BF9343_1478.
2) UDP-glucuronate <=> UDP-D-galacturonate (R01385, EC 5.1.3.6). Catalysed by UDP-glucuronate 4-epimerase: wcfX (BF9343_1820), BF9343_3174.

[Modules complete in this genome]
UDP-GlcA/GalA biosynthesis, UDP-Glc => UDP-GlcA => UDP-GalA (M00999)
